Alternate Carbon Metabolism in Escherichia coli
Subsystem of Escherichia coli (tlubitz/SBtab), a genome-scale metabolic model of Escherichia coli. It holds 10 reactions and 16 genes.
The model file names no subsystems; reactions are grouped by the subsystem or pathway that their identifiers have in BiGG, VMH, KEGG or MetaCyc, so a group may be only a fragment of its pathway.

- ATP + D-Gluconate -> 6-Phospho-D-gluconate + ADP + H in the cytoplasm. Gluconokinase (EC 2.7.1.12), encoded by idnK or gntK.
- ATP + D-Galactose <-> ADP + Alpha-D-Galactose 1-phosphate + H in the cytoplasm. Galactokinase (EC 2.7.1.6), encoded by wcaK or galK.
- Alpha-D-Galactose 1-phosphate -> D-Glucose 1-phosphate in the cytoplasm. UDPglucose--hexose-1-phosphate uridylyltransferase (EC 2.7.7.12), no gene assigned.
- D-Glucose 1-phosphate <-> D-Glucose-6-phosphate in the cytoplasm. Phosphoglucomutase (EC 5.4.2.2, 5.4.2.5, 5.4.2.8), encoded by yqaB or pgm.
- ATP + D-Fructose 1-phosphate -> ADP + D-Fructose-1-6-bisphosphate + H in the cytoplasm. Fructose-1-phosphate kinase (EC 2.7.1.56), encoded by fruK.
- Glycerol + Nicotinamide-adenine-dinucleotide -> Dihydroxyacetone + H + Nicotinamide-adenine-dinucleotide-reduced in the cytoplasm. Glycerol dehydrogenase (EC 1.1.1.6), encoded by gldA.
- Dihydroxyacetone + Phosphoenolpyruvate -> Dihydroxyacetone-phosphate + Pyruvate in the cytoplasm. Dihydroxyacetone phosphotransferase (EC 2.7.1.121), encoded by ptsH and dhaL and dhaK and dhaM and ptsI.
- Glycerol 3-phosphate + Nicotinamide-adenine-dinucleotide-phosphate <-> Dihydroxyacetone-phosphate + H + Nicotinamide-adenine-dinucleotide-phosphate-reduced in the cytoplasm. Glycerol-3-phosphate dehydrogenase (NADP) (EC 1.1.1.94), encoded by gpsA.
- Glycerol 3-phosphate + H2O -> Glycerol + Phosphate in the cytoplasm. Glycerol-3-phosphatase (EC 3.1.3.2, 3.1.3.21), encoded by ybiV.
- ATP + Glycerol -> ADP + Glycerol 3-phosphate + H in the cytoplasm. Glycerol kinase (EC 2.7.1.30), encoded by glpK.